AGORA2 Streptococcus pyogenes str Manfredo: Pentose and glucuronate interconversions
Organism: Streptococcus pyogenes str Manfredo
3 reactions and 3 genes.

reaction | equation | compartment | EC | gene rule | PMID
ABTOXy: L-arabinitol:NADP oxidoreductase | L-arabinitol + NADP+ <=> L-arabinose + H+ + NADPH | cytosol | 1.1.1.21 | SPYM_RS02235 | -
DDGLK: 2-dehydro-3-deoxygluconokinase | 2-Dehydro-3-deoxy-D-gluconate + ATP => 2-Dehydro-3-deoxy-D-gluconate 6-phosphate + ADP + H+ | cytosol | 2.7.1.178, 2.7.1.45 | SPYM_RS06755 | -
RBP4E: L-ribulose-phosphate 4-epimerase | L-Ribulose 5-phosphate <=> D-xylulose 5-phosphate(2-) | cytosol | 5.1.3.4 | SPYM_RS00965 | -